One subsystem of AGORA2 Staphylococcus aureus M0953, a genome-scale metabolic model of Staphylococcus aureus M0953, version 2.01: 10 reactions and 4 genes.

reaction | equation | compartment | EC | gene rule | PMID
DCMP Deaminase | dCMP + Water + proton <=> dUMP + Ammonium | cytosol | 3.5.4.12 | U3U_RS09520 | -
5-Nucleotidase (dUMP) | dUMP + Water => Deoxyuridine + hydrogenphosphate | cytosol | 3.1.3.5, 3.1.3.89 | U3U_RS15230 | -
5-Nucleotidase (UMP) | Water + UMP => hydrogenphosphate + Uridine | cytosol | 3.1.3.5 | U3U_RS15230 | -
Pyrimidine-Nucleoside Phosphorylase (Uracil) | hydrogenphosphate + Uridine <=> alpha-D-Ribose 1-phosphate + uracil | cytosol | 2.4.2.2, 2.4.2.3 | U3U_RS12275 | -
pyrimidine nucleoside phosphorylase cytosine | cytosine + alpha-D-Ribose 1-phosphate <=> Cytidine + hydrogenphosphate | cytosol | 2.4.2.2 | U3U_RS12275 | -
Cytidine Deaminase | Cytidine + Water + proton => Ammonium + Uridine | cytosol | 3.5.4.5 | U3U_RS09420 | -
5-Nucleotidase (dCMP) | dCMP + Water => Deoxycytidine + hydrogenphosphate | cytosol | 3.1.3.5, 3.1.3.89 | U3U_RS15230 | -
Deoxycytidine Deaminase | Deoxycytidine + Water + proton => Deoxyuridine + Ammonium | cytosol | 3.5.4.5 | U3U_RS09420 | -
5-Nucleotidase (CMP) | CMP + Water => Cytidine + hydrogenphosphate | cytosol | 3.1.3.5, 3.1.3.91 | U3U_RS15230 | -
5-Nucleotidase (dTMP) | dTMP + Water => hydrogenphosphate + Thymidine | cytosol | 3.1.3.35, 3.1.3.5, 3.1.3.89 | U3U_RS15230 | -

Subsystem: Pyrimidine catabolism